AGORA 1.03 Bacteroides oleiciplenus YIT 12058: Transport, extracellular
Organism: Bacteroides oleiciplenus YIT 12058
109 reactions and 57 genes.

- (S)-propane-1,2-diol [extracellular space] <-> (S)-propane-1,2-diol [cytosol]. S-Propane-1,2-diol facilitated transport, no gene assigned.
- meso-2,6-Diaminoheptanedioate [extracellular space] + H+ [extracellular space] <-> meso-2,6-Diaminoheptanedioate [cytosol] + H+ [cytosol]. meso-2,6-Diaminoheptanedioate transport via proton symport, reversible, no gene assigned.
- 2-Oxobutanoate [extracellular space] + H+ [extracellular space] <-> 2-Oxobutanoate [cytosol] + H+ [cytosol]. 2-Oxobutanoate transport via proton symport, reversible, no gene assigned.
- acetaldehyde [extracellular space] <-> acetaldehyde [cytosol]. Acetaldehyde Reversible Transport, no gene assigned.
- acetate [extracellular space] + H+ [extracellular space] <-> acetate [cytosol] + H+ [cytosol]. Acetate Reversible Transport via Proton Symport, no gene assigned.
- Adenosine [extracellular space] + H+ [extracellular space] <-> Adenosine [cytosol] + H+ [cytosol]. Adenosine Transport Cnt3, encoded by g.27474.CDS.997.
- Adenosylcobalamin [extracellular space] + ATP [cytosol] + H2O [cytosol] -> Adenosylcobalamin [cytosol] + ADP [cytosol] + H+ [cytosol] + phosphate [cytosol]. Adenosylcobalamin transport via ABC system, encoded by (g.27474.CDS.113 or g.27474.CDS.3456) and (g.27474.CDS.3144 or g.27474.CDS.896) and unknown gene.
- L-alanine [extracellular space] + H+ [extracellular space] <-> L-alanine [cytosol] + H+ [cytosol]. L-Alanine Reversible Transport via Proton Symport, no gene assigned.
- AMP [extracellular space] + H+ [extracellular space] -> AMP [cytosol] + H+ [cytosol]. AMP transport in via proton symport, irreversible, no gene assigned.
- L-arabinose [extracellular space] + ATP [cytosol] + H2O [cytosol] -> ADP [cytosol] + L-arabinose [cytosol] + H+ [cytosol] + phosphate [cytosol]. L-arabinose transport via ABC system (EC 3.6.3.17), no gene assigned.
- L-argininium(1+) [extracellular space] + H+ [extracellular space] -> L-argininium(1+) [cytosol] + H+ [cytosol]. L arginine transport in via proton symport, no gene assigned.
- L-argininium(1+) [extracellular space] + Ornithine [cytosol] <-> L-argininium(1+) [cytosol] + Ornithine [extracellular space]. Y+Lat2 Utilized Transport, encoded by g.27474.CDS.4584.
- L-asparagine [extracellular space] + H+ [extracellular space] <-> L-asparagine [cytosol] + H+ [cytosol]. L-asparagine reversible transport via proton symport, no gene assigned.
- L-aspartate(1-) [extracellular space] + H+ [extracellular space] <-> L-aspartate(1-) [cytosol] + H+ [cytosol]. L-aspartate reversible transport via proton symport, no gene assigned.
- calcium(2+) [extracellular space] + H+ [cytosol] -> calcium(2+) [cytosol] + H+ [extracellular space]. Calcium transport via proton antiport, irreversible, encoded by unknown gene.
- ATP [cytosol] + Cob(I)alamin [extracellular space] + H2O [cytosol] -> ADP [cytosol] + Cob(I)alamin [cytosol] + H+ [cytosol] + phosphate [cytosol]. Cob(1)alamin transport via ABC system (EC 3.6.3.33), encoded by (g.27474.CDS.3456 or g.27474.CDS.113) and g.27474.CDS.3340 and unknown gene and (g.27474.CDS.3144 or g.27474.CDS.896).
- ATP [cytosol] + Cob(II)alamin [extracellular space] + H2O [cytosol] -> ADP [cytosol] + Cob(II)alamin [cytosol] + H+ [cytosol] + phosphate [cytosol]. Cob(II)alamin transport via ABC system, encoded by unknown gene and (g.27474.CDS.3144 or g.27474.CDS.896) and (g.27474.CDS.3456 or g.27474.CDS.113).
- ATP [cytosol] + Cadmium [cytosol] + H2O [cytosol] -> ADP [cytosol] + Cadmium [extracellular space] + H+ [cytosol] + phosphate [cytosol]. cadmium transport out via ABC system (EC 3.6.3.3, 3.6.3.46), encoded by g.27474.CDS.3896 or g.27474.CDS.722.
- Cadmium [cytosol] + H+ [extracellular space] + potassium [extracellular space] <-> Cadmium [extracellular space] + H+ [cytosol] + potassium [cytosol]. cadmium transport out via antiport, reversible, encoded by g.27474.CDS.5176.
- potassium [extracellular space] <-> potassium [cytosol]. potassium transport via uniport reversible (facilitated diffusion), encoded by g.27474.CDS.4816.
- H+ [extracellular space] + potassium [cytosol] -> H+ [cytosol] + potassium [extracellular space]. potassium proton antiporter irreversible, encoded by g.27474.CDS.4425 or g.27474.CDS.4798 or (g.27474.CDS.4171 or g.27474.CDS.4086).
- ATP [cytosol] + H2O [cytosol] + potassium [extracellular space] -> ADP [cytosol] + H+ [extracellular space] + potassium [cytosol] + phosphate [cytosol]. H+/K+ Gastric/Non-Gastric P-ATPase And ABC ATPase (EC 3.6.3.10, 3.6.3.12), encoded by g.27474.CDS.1105 or g.27474.CDS.1020 or g.27474.CDS.1694.
- H+ [extracellular space] + potassium [extracellular space] + Zinc [cytosol] <-> H+ [cytosol] + potassium [cytosol] + Zinc [extracellular space]. Zinc transport out via antiport, encoded by g.27474.CDS.5176.
- ATP [cytosol] + H2O [cytosol] + Zinc [extracellular space] -> ADP [cytosol] + H+ [cytosol] + phosphate [cytosol] + Zinc [cytosol]. zinc transport via ABC system (EC 3.6.3.5), encoded by g.27474.CDS.1986 and g.27474.CDS.4005 and g.27474.CDS.2436.
- ATP [cytosol] + cellobiose [extracellular space] + H2O [cytosol] -> ADP [cytosol] + cellobiose [cytosol] + H+ [cytosol] + phosphate [cytosol]. Cellobiose transport via ATP transporter, no gene assigned.
- CO2 [extracellular space] <-> CO2 [cytosol]. CO2 Transporter via Diffusion, encoded by unknown gene.
- chromate [cytosol] + H+ [extracellular space] <-> chromate [extracellular space] + H+ [cytosol]. chromate transport out via proton antiport, encoded by g.27474.CDS.5382 or g.27474.CDS.5103.
- Cytidine [extracellular space] + H+ [extracellular space] <-> Cytidine [cytosol] + H+ [cytosol]. Cytidine Transport in via Proton Symport, Reversible, encoded by g.27474.CDS.997.
- 2-deoxyadenosine [extracellular space] + H+ [extracellular space] <-> 2-deoxyadenosine [cytosol] + H+ [cytosol]. deoxyadenosine transport in via proton symport reversible, encoded by unknown gene and g.27474.CDS.997.
- Deoxycytidine [extracellular space] + H+ [extracellular space] <-> Deoxycytidine [cytosol] + H+ [cytosol]. deoxycytidine transport in via proton symport reversible, encoded by g.27474.CDS.997.
- Deoxyguanosine [extracellular space] + H+ [extracellular space] -> Deoxyguanosine [cytosol] + H+ [cytosol]. deoxyguanosine transport in via proton symport, encoded by g.27474.CDS.997.
- Deoxyinosine [extracellular space] + H+ [extracellular space] -> Deoxyinosine [cytosol] + H+ [cytosol]. deoxyinosine transport in via proton symport, encoded by g.27474.CDS.997.
- Deoxyuridine [extracellular space] + H+ [extracellular space] -> Deoxyuridine [cytosol] + H+ [cytosol]. deoxyuridine transport in via proton symport, encoded by g.27474.CDS.997.
- H+ [extracellular space] + (R)-lactate [extracellular space] <-> H+ [cytosol] + (R)-lactate [cytosol]. D-Lactate Transport via Proton Symport, no gene assigned.
- ATP [cytosol] + Fe2+ [extracellular space] + H2O [cytosol] -> ADP [cytosol] + Fe2+ [cytosol] + H+ [cytosol] + phosphate [cytosol]. iron (II) transport via ABC system, encoded by g.27474.CDS.3138.
- 2 Fe2+ + H+ + NAD+ <-> 2 Fe3+ + NADH in the cytosol. Fe2 NAD oxidoreductase, encoded by g.27474.CDS.2575.
- ATP [cytosol] + Fe3+ [extracellular space] + H2O [cytosol] -> ADP [cytosol] + Fe3+ [cytosol] + H+ [cytosol] + phosphate [cytosol]. iron (III) transport via ABC system (EC 3.6.3.30), encoded by unknown gene.
- Formate [extracellular space] + H+ [extracellular space] <-> Formate [cytosol] + H+ [cytosol]. formate transport in via proton symport, no gene assigned.
- Fumarate [extracellular space] + H+ [extracellular space] <-> Fumarate [cytosol] + H+ [cytosol]. fumarate reversible transport via symport, encoded by g.27474.CDS.3734.
- D-Galacturonate [cytosol] + H+ [cytosol] <-> D-Galacturonate [extracellular space] + H+ [extracellular space]. galacturonate transport in via proton symport, encoded by g.27474.CDS.4780 or g.27474.CDS.5376.
- glycolaldehyde [extracellular space] <-> glycolaldehyde [cytosol]. Glycoaldehydye reversible transport, no gene assigned.
- D-glucuronate [extracellular space] + H+ [extracellular space] <-> D-glucuronate [cytosol] + H+ [cytosol]. glucuronate transport in via proton symport, encoded by g.27474.CDS.4780 or g.27474.CDS.5376.
- L-glutamine [extracellular space] + H+ [extracellular space] <-> L-glutamine [cytosol] + H+ [cytosol]. L-glutamine reversible transport via proton symport, no gene assigned.
- 4-Aminobutanoate [cytosol] + L-glutamate(1-) [extracellular space] <-> 4-Aminobutanoate [extracellular space] + L-glutamate(1-) [cytosol]. 4-aminobutyrate/glutamate antiport, encoded by g.27474.CDS.4364.
- L-glutamate(1-) [extracellular space] + H+ [extracellular space] <-> L-glutamate(1-) [cytosol] + H+ [cytosol]. L-glutamate transport via proton symport, reversible, encoded by g.27474.CDS.663.
- Glycerol [cytosol] <-> Glycerol [extracellular space]. Glycerol Transport via Channel, no gene assigned.
- Guanosine [extracellular space] + H+ [extracellular space] <-> Guanosine [cytosol] + H+ [cytosol]. Guanosine Transport in via Proton Symport Reversible, encoded by g.27474.CDS.997.
- Reduced glutathione [extracellular space] -> Reduced glutathione [cytosol]. glutathione transport, no gene assigned.
- Guanine [extracellular space] + H+ [extracellular space] -> Guanine [cytosol] + H+ [cytosol]. guanine transport in via proton symport, no gene assigned.
- H2O [extracellular space] <-> H2O [cytosol]. H2O Transport via Diffusion, encoded by unknown gene.
- Hydrogen sulfide [extracellular space] <-> Hydrogen sulfide [cytosol]. h2s transport (diffusion), no gene assigned.
- Hydrogen [cytosol] <-> Hydrogen [extracellular space]. hydrogen transport, no gene assigned.
- ATP [cytosol] + H2O [cytosol] + Protoheme [extracellular space] -> ADP [cytosol] + H+ [cytosol] + Protoheme [cytosol] + phosphate [cytosol]. Heme transport via ABC system (EC 3.6.3.41), encoded by unknown gene.
- ATP [cytosol] + H2O [cytosol] + Hg2+ [cytosol] -> ADP [cytosol] + H+ [cytosol] + Hg2+ [extracellular space] + phosphate [cytosol]. Mercury (Hg+2) ABC transporter, encoded by g.27474.CDS.3896 or g.27474.CDS.722.
- H+ [extracellular space] + Indole [extracellular space] <-> H+ [cytosol] + Indole [cytosol]. Indole transport via proton symport, reversible, no gene assigned.
- H+ [extracellular space] + Inosine [extracellular space] <-> H+ [cytosol] + Inosine [cytosol]. Inosine Transport in via Proton Symport, Reversible, encoded by g.27474.CDS.997.
- ATP [cytosol] + H2O [cytosol] + Lactose [extracellular space] -> ADP [cytosol] + H+ [cytosol] + Lactose [cytosol] + phosphate [cytosol]. lactose transport via ABC system (import), no gene assigned.
- H+ [extracellular space] + L-lysinium(1+) [cytosol] <-> H+ [cytosol] + L-lysinium(1+) [extracellular space]. L-lysine transport out via proton antiport reversible, encoded by g.27474.CDS.5292.
- ATP [cytosol] + H2O [cytosol] + Maltose [extracellular space] -> ADP [cytosol] + H+ [cytosol] + Maltose [cytosol] + phosphate [cytosol]. maltose transport via ABC system (EC 3.6.3.19), no gene assigned.
- ATP [cytosol] + H2O [cytosol] + D-Mannose [extracellular space] -> ADP [cytosol] + H+ [cytosol] + D-Mannose [cytosol] + phosphate [cytosol]. mannose transport via ABC transporter, no gene assigned.
- L-Methionine Sulfoxide + Reduced thioredoxin <-> H2O + L-methionine + Oxidized thioredoxin in the cytosol. L-methionine-S-oxide reductase, reversible, encoded by g.27474.CDS.3842.
- Menaquinone 7 [extracellular space] -> Menaquinone 7 [cytosol]. Menaquinone secretion (menaquinone 7), encoded by unknown gene.
- H+ [extracellular space] + D-Mannitol [extracellular space] <-> H+ [cytosol] + D-Mannitol [cytosol]. mannitol transport in via proton symport, no gene assigned.
- H+ [extracellular space] + Mn2+ [extracellular space] -> H+ [cytosol] + Mn2+ [cytosol]. manganese transport in via proton symport, encoded by g.27474.CDS.112.
- H+ [cytosol] + Nicotinate [cytosol] <-> H+ [extracellular space] + Nicotinate [extracellular space]. Nicotinic acid transport by proton symport reversible, no gene assigned.
- H+ [extracellular space] + Sodium [cytosol] <-> H+ [cytosol] + Sodium [extracellular space]. Sodium Proton Antiporter (H:Na Is 1:1), encoded by g.27474.CDS.804 or g.27474.CDS.2065 or (g.27474.CDS.2065 and unknown gene).
- Ammonium [extracellular space] <-> Ammonium [cytosol]. Transport of Ammonium ion, no gene assigned.
- O2 [extracellular space] <-> O2 [cytosol]. O2 Transport (Diffusion), encoded by unknown gene.
- H+ [extracellular space] + octadecanoate (n-C18:0) [extracellular space] -> H+ [cytosol] + octadecanoate (n-C18:0) [cytosol]. Octadecanoate transport via proton symport, encoded by unknown gene.
- ATP [cytosol] + H2O [cytosol] + Lead [cytosol] -> ADP [cytosol] + H+ [cytosol] + Lead [extracellular space] + phosphate [cytosol]. Lead (Pb+2) ABC transporter, encoded by g.27474.CDS.722 or g.27474.CDS.3896.
- H+ [extracellular space] + L-phenylalanine [extracellular space] <-> H+ [cytosol] + L-phenylalanine [cytosol]. L-phenylalanine reversible transport via proton symport, no gene assigned.
- ATP [cytosol] + H2O [cytosol] + phosphate [extracellular space] -> ADP [cytosol] + H+ [cytosol] + 2 phosphate [cytosol]. phosphate transport via ABC system (EC 3.6.3.27), encoded by g.27474.CDS.4133 and g.27474.CDS.4422 and g.27474.CDS.4504 and g.27474.CDS.3996.
- H+ [extracellular space] + phosphate [extracellular space] <-> H+ [cytosol] + phosphate [cytosol]. Transport of Orthophosphate, encoded by g.27474.CDS.3348 or g.27474.CDS.4526.
- 3 Sodium [extracellular space] + phosphate [extracellular space] -> 3 Sodium [cytosol] + phosphate [cytosol]. PIt7ir, encoded by g.27474.CDS.5380.
- H+ [cytosol] + propionate [cytosol] <-> H+ [extracellular space] + propionate [extracellular space]. Propionate transport via proton symport reversible, no gene assigned.
- H+ [cytosol] + Diphosphate [cytosol] -> H+ [extracellular space] + Diphosphate [extracellular space]. Diphosphate export via proton symport, encoded by g.27474.CDS.4526 or g.27474.CDS.3348.
- H+ [extracellular space] + L-proline [extracellular space] <-> H+ [cytosol] + L-proline [cytosol]. L-Proline Reversible Transport via Proton Symport, no gene assigned.
- ATP [cytosol] + H2O [cytosol] + Putrescine [extracellular space] -> ADP [cytosol] + H+ [cytosol] + phosphate [cytosol] + Putrescine [cytosol]. Putrescine-ABC transport (EC 3.6.3.31), encoded by g.27474.CDS.61 and unknown genes and g.27474.CDS.589 and g.27474.CDS.472 and g.27474.CDS.178.
- ATP [cytosol] + H2O [cytosol] + Pyridoxamine [extracellular space] -> ADP [cytosol] + H+ [cytosol] + phosphate [cytosol] + Pyridoxamine [cytosol]. Pyridoxamine transport via ECF transporter, no gene assigned.
- ATP [cytosol] + H2O [cytosol] + Pyridoxine [extracellular space] -> ADP [cytosol] + H+ [cytosol] + phosphate [cytosol] + Pyridoxine [cytosol]. Pyridoxine transport via ECF transporter, no gene assigned.
- ATP [cytosol] + H2O [cytosol] + Pyridoxal [extracellular space] -> ADP [cytosol] + H+ [cytosol] + phosphate [cytosol] + Pyridoxal [cytosol]. Pyridoxal transport via ECF transporter, no gene assigned.
- ATP [cytosol] + H2O [cytosol] + Raffinose [extracellular space] -> ADP [cytosol] + H+ [cytosol] + phosphate [cytosol] + Raffinose [cytosol]. raffinose transport via ABC system (import), no gene assigned.
- H+ [extracellular space] + L-Rhamnose [extracellular space] <-> H+ [cytosol] + L-Rhamnose [cytosol]. L-rhamnose transport via proton symport, encoded by g.27474.CDS.1224 or g.27474.CDS.3381.
- Phosphoenolpyruvate [cytosol] + Salicin [extracellular space] -> pyruvate [cytosol] + Salicin 6-phosphate [cytosol]. salicin transport via PEP:Pyr PTS, no gene assigned.
- H+ [extracellular space] + L-serine [extracellular space] <-> H+ [cytosol] + L-serine [cytosol]. L-serine reversible transport via proton symport, no gene assigned.
- ATP [cytosol] + H2O [cytosol] + Siroheme [extracellular space] -> ADP [cytosol] + H+ [cytosol] + phosphate [cytosol] + Siroheme [cytosol]. Siroheme transport via ABC system, no gene assigned.
- H+ [extracellular space] + sulfate [extracellular space] <-> H+ [cytosol] + sulfate [cytosol]. sulfate transport in via proton symport, encoded by g.27474.CDS.2060 or g.27474.CDS.3683.
- ATP [cytosol] + H2O [cytosol] + Spermidine [extracellular space] -> ADP [cytosol] + H+ [cytosol] + phosphate [cytosol] + Spermidine [cytosol]. spermidine transport via ABC system (EC 3.6.3.31), encoded by g.27474.CDS.472 and g.27474.CDS.178 and g.27474.CDS.589 and unknown genes and g.27474.CDS.61.
- H+ [extracellular space] + Succinate [extracellular space] <-> H+ [cytosol] + Succinate [cytosol]. succinate transport via proton symport, no gene assigned.
- H+ [extracellular space] + Sucrose [extracellular space] -> H+ [cytosol] + Sucrose [cytosol]. sucrose transport in via proton symport, no gene assigned.
- H+ [extracellular space] + Thymidine [extracellular space] <-> H+ [cytosol] + Thymidine [cytosol]. Thymidine Transport in via Proton Symport Reversible, encoded by g.27474.CDS.997.
- ATP [cytosol] + H2O [cytosol] + Thiamin [extracellular space] -> ADP [cytosol] + H+ [cytosol] + phosphate [cytosol] + Thiamin [cytosol]. thiamine transport via ABC system, encoded by unknown gene.
- H+ [extracellular space] + L-threonine [extracellular space] <-> H+ [cytosol] + L-threonine [cytosol]. L-threonine reversible transport via proton symport, no gene assigned.
- ATP [cytosol] + H2O [cytosol] + Trehalose [extracellular space] -> ADP [cytosol] + H+ [cytosol] + phosphate [cytosol] + Trehalose [cytosol]. trehalose  transport via ABC system, no gene assigned.
- H+ [extracellular space] + L-tryptophan [extracellular space] <-> H+ [cytosol] + L-tryptophan [cytosol]. L-tryptophan reversible transport via proton symport, no gene assigned.
- ATP [cytosol] + H2O [cytosol] + thiosulfate(2-) [extracellular space] -> ADP [cytosol] + H+ [cytosol] + phosphate [cytosol] + thiosulfate(2-) [cytosol]. thiosulfate transport via ABC system (EC 3.6.3.25), encoded by unknown gene.
- H+ [extracellular space] + tetradecanoate (n-C14:0) [extracellular space] -> H+ [cytosol] + tetradecanoate (n-C14:0) [cytosol]. Tetradecanoate transport via proton symport, encoded by unknown gene.
- H+ [extracellular space] + Uridine [extracellular space] <-> H+ [cytosol] + Uridine [cytosol]. Uridine Transport in via Proton Symport Reversible, encoded by g.27474.CDS.997.
- H+ [extracellular space] + L-valine [extracellular space] <-> H+ [cytosol] + L-valine [cytosol]. L-valine reversible transport via proton symport, no gene assigned.
- ATP [cytosol] + H2O [cytosol] + aldehydo-D-xylose [extracellular space] -> ADP [cytosol] + H+ [cytosol] + phosphate [cytosol] + aldehydo-D-xylose [cytosol]. D-xylose transport via ABC system, no gene assigned.
- aldehydo-D-xylose [extracellular space] <-> aldehydo-D-xylose [cytosol]. D-Xylose Reversible Transport, encoded by g.27474.CDS.1058 or ((g.27474.CDS.3788 or g.27474.CDS.3579 or g.27474.CDS.354) and unknown gene).
- L-glutamate(1-) [extracellular space] + Sodium [extracellular space] -> L-glutamate(1-) [cytosol] + Sodium [cytosol]. Major Facilitator (Mfs) Tcdb:2.A.18.6.3, encoded by g.27474.CDS.663.
- Chloride [extracellular space] <-> Chloride [cytosol]. Major Facilitator(MFS) TCDB:2.A.1.14.6, encoded by g.27474.CDS.2964.
- Co2+ [cytosol] <-> Co2+ [extracellular space]. cobalt transport in/out via permease (no H+), encoded by g.27474.CDS.2844.
- ATP [cytosol] + Co2+ [extracellular space] + H2O [cytosol] -> ADP [cytosol] + Co2+ [cytosol] + H+ [cytosol] + phosphate [cytosol]. Cobalt transport via ABC system, no gene assigned.
- ATP [cytosol] + Cu2+ [extracellular space] + H2O [cytosol] -> ADP [cytosol] + Cu2+ [cytosol] + H+ [cytosol] + phosphate [cytosol]. Copper transport via ABC system (EC 3.6.3.4), encoded by g.27474.CDS.722 or g.27474.CDS.3896.
- ATP [cytosol] + Cu2+ [cytosol] + H2O [cytosol] -> ADP [cytosol] + Cu2+ [extracellular space] + H+ [cytosol] + phosphate [cytosol]. Copper export via ATPase (EC 3.6.3, 3.6.3.4), encoded by g.27474.CDS.722 or g.27474.CDS.3896.
- ATP [cytosol] + H2O [cytosol] + magnesium [extracellular space] -> ADP [cytosol] + H+ [cytosol] + magnesium [cytosol] + phosphate [cytosol]. magnesium transport via ABC system (EC 3.6.3.2), encoded by unknown gene.
- magnesium [cytosol] <-> magnesium [extracellular space]. magnesium transport in/out via permease (no H+), encoded by g.27474.CDS.4603 or g.27474.CDS.2844.